Pathway: Protein export - Bacillus licheniformis DSM 13 = ATCC 14580
KEGG pathway bld03060
Organism: Bacillus licheniformis DSM 13 = ATCC 14580 (Prokaryotes > Bacteria > Bacilli > Bacillus)
Genes are placed on KEGG's reference pathway by orthology. The organism may not use every step.
Class: Genetic Information Processing > Folding, sorting and degradation

Genes
secY (BLi00153): preprotein translocase subunit SecY [K03076]
secE (BLi00118): preprotein translocase subunit SecE [K03073]
secG (BLi03643): preprotein translocase subunit SecG [K03075]
secDF (BLi02891): protein-export membrane protein SecDF [K12257]
yrbF (BLi02896): preprotein translocase subunit YrbF [K03210]
yqjG (BLi02570): membrane protein translocase YqjG [K03217]
spoIIIJ (BLi04377): membrane protein translocase SpoIIIJ [K03217]
secA (BLi03773): preprotein translocase subunit SecA [K03070; EC 7.4.2.8]
ffh (BLi01818): signal recognition particle protein Ffh [K03106; EC 3.6.5.4]
ftsY (BLi01816): cell division protein FtsY [K03110]
tatAD (BLi00282): twin-arginine translocase component TatAD [K03116]
tatAY (BLi00619): twin-arginine translocase component TatAY [K03116]
tatCD (BLi00283): twin-arginine translocase component TatCD [K03118]
tatCY (BLi00620): twin-arginine translocase component TatCY [K03118]
sipS (BLi00675): signal peptidase I SipS [K03100; EC 3.4.21.89]
sipV (BLi01122): signal peptidase I SipV [K03100; EC 3.4.21.89]
sipT (BLi01655): signal peptidase I SipT [K03100; EC 3.4.21.89]
lspA (BLi01765): lipoprotein signal peptidase LspA [K03101; EC 3.4.23.36]
sipW (BLi02638): signal peptidase I SipW [K13280; EC 3.4.21.89]
